blankName (saracardoso/Metabolic_Models): Fatty acid activation (cytosolic)
Organism: Homo sapiens
67 reactions and 17 genes.

1. MAR00156, EC 6.2.1.2
   AMP + butyryl-CoA + PPi ⇌ ATP + butyrate + CoA  (cytosol)
   Genes: ACSM3 or ACSM2B or ACSM1 or ACSM5 or ACSM2A or ACSM4
   KEGG R01176; MetaNetX MNXR106508

2. MAR00165, EC 6.2.1.2
   AMP + pentanoyl-CoA + PPi ⇌ ATP + CoA + valeric acid  (cytosol)
   Genes: ACSM3 or ACSM2B or ACSM1 or ACSM5 or ACSM2A or ACSM4

3. MAR00168, EC 6.2.1.2
   AMP + hexanoyl-CoA + PPi ⇌ ATP + CoA + hexanoic acid  (cytosol)
   Genes: ACSM3 or ACSM2B or ACSM1 or ACSM5 or ACSM2A or ACSM4

4. MAR00171, EC 6.2.1.2
   AMP + heptanoyl-CoA + PPi → ATP + CoA + heptylic acid  (cytosol)
   Genes: ACSM3 or ACSM2B or ACSM1 or ACSM5 or ACSM2A or ACSM4 Closed in the default model.

5. MAR00174, EC 6.2.1.2
   AMP + octanoyl-CoA + PPi ⇌ ATP + CoA + octanoic acid  (cytosol)
   Genes: ACSM3 or ACSM2B or ACSM1 or ACSM5 or ACSM2A or ACSM4

6. MAR00177, EC 6.2.1.2
   AMP + nonanoyl-CoA + PPi → ATP + CoA + nonanoic acid  (cytosol)
   Genes: ACSM3 or ACSM2B or ACSM1 or ACSM5 or ACSM2A or ACSM4 Closed in the default model.

7. MAR00180, EC 6.2.1.2
   AMP + decanoyl-CoA + PPi ⇌ ATP + CoA + decanoic acid  (cytosol)
   Genes: ACSM3 or ACSM2B or ACSM1 or ACSM5 or ACSM2A or ACSM4

8. MAR00184, EC 6.2.1.2
   AMP + PPi + undecanoyl-CoA → ATP + CoA + undecylic acid  (cytosol)
   Genes: ACSM3 or ACSM2B or ACSM1 or ACSM5 or ACSM2A or ACSM4 Closed in the default model.

9. MAR00188, EC 6.2.1.3
   AMP + lauroyl-CoA + PPi → ATP + CoA + lauric acid  (cytosol)
   Genes: ACSL4 or ACSBG1 or ACSL3 or ACSBG2 or SLC27A2 or ACSL1 or ACSL6 or ACSL5 or MEIKIN Closed in the default model.

10. MAR00192, EC 6.2.1.3
   AMP + PPi + tridecanoyl-CoA ⇌ ATP + CoA + tridecylic acid  (cytosol)
   Genes: ACSL4 or ACSBG1 or ACSL3 or ACSBG2 or SLC27A2 or ACSL1 or ACSL6 or ACSL5 or MEIKIN

11. MAR00196, EC 6.2.1.3
   AMP + myristoyl-CoA + PPi ⇌ ATP + CoA + myristic acid  (cytosol)
   Genes: ACSL4 or ACSBG1 or ACSL3 or ACSBG2 or SLC27A2 or ACSL1 or ACSL6 or ACSL5 or MEIKIN
   MetaNetX MNXR99145

12. MAR00200, EC 6.2.1.3
   (9E)-tetradecenoic acid + ATP + CoA ⇌ (9E)-tetradecenoyl-CoA + AMP + PPi  (cytosol)
   Genes: ACSL4 or ACSBG1 or ACSL3 or ACSBG2 or SLC27A2 or ACSL1 or ACSL6 or ACSL5 or MEIKIN

13. MAR00204, EC 6.2.1.3
   (7Z)-tetradecenoic acid + ATP + CoA ⇌ (7Z)-tetradecenoyl-CoA + AMP + PPi  (cytosol)
   Genes: ACSL4 or ACSBG1 or ACSL3 or ACSBG2 or SLC27A2 or ACSL1 or ACSL6 or ACSL5 or MEIKIN

14. MAR00209, EC 6.2.1.3
   5-tetradecenoyl-CoA + AMP + PPi ⇌ ATP + CoA + physeteric acid  (cytosol)
   Genes: ACSL4 or ACSBG1 or ACSL3 or ACSBG2 or SLC27A2 or ACSL1 or ACSL6 or ACSL5 or MEIKIN

15. MAR00213, EC 6.2.1.3
   AMP + pentadecanoyl-CoA + PPi ⇌ ATP + CoA + pentadecylic acid  (cytosol)
   Genes: ACSL4 or ACSBG1 or ACSL3 or ACSBG2 or SLC27A2 or ACSL1 or ACSL6 or ACSL5 or MEIKIN
   MetaNetX MNXR99150

16. MAR00217, EC 6.2.1.3
   AMP + palmitoyl-CoA + PPi ⇌ ATP + CoA + palmitate  (cytosol)
   Genes: ACSL4 or ACSBG1 or ACSL3 or ACSBG2 or SLC27A2 or ACSL1 or ACSL6 or ACSL5 or MEIKIN
   Evidence: PMID 8584017, 10548543, 17379924, 17681178, 10548543
   KEGG R01280; MetaNetX MNXR99153

17. MAR00226, EC 6.2.1.3
   AMP + palmitoleoyl-CoA + PPi → ATP + CoA + palmitolate  (cytosol)
   Genes: ACSL4 or ACSBG1 or ACSL3 or ACSBG2 or SLC27A2 or ACSL1 or ACSL6 or ACSL5 or MEIKIN
   Evidence: PMID 8584017, 9784915, 10479480 Closed in the default model.

18. MAR00233, EC 6.2.1.3
   7-hexadecenoyl-CoA + AMP + PPi ⇌ 7-palmitoleic acid + ATP + CoA  (cytosol)
   Genes: ACSL4 or ACSBG1 or ACSL3 or ACSBG2 or SLC27A2 or ACSL1 or ACSL6 or ACSL5 or MEIKIN

19. MAR00237, EC 6.2.1.3
   AMP + heptadecanoyl-CoA + PPi ⇌ ATP + CoA + margaric acid  (cytosol)
   Genes: ACSL4 or ACSBG1 or ACSL3 or ACSBG2 or SLC27A2 or ACSL1 or ACSL6 or ACSL5 or MEIKIN

20. MAR00241, EC 6.2.1.3
   (10Z)-heptadecenoic acid + ATP + CoA ⇌ (10Z)-heptadecenoyl-CoA + AMP + PPi  (cytosol)
   Genes: ACSL4 or ACSBG1 or ACSL3 or ACSBG2 or SLC27A2 or ACSL1 or ACSL6 or ACSL5 or MEIKIN

21. MAR00245, EC 6.2.1.3
   9-heptadecenoyl-CoA + AMP + PPi ⇌ 9-heptadecylenic acid + ATP + CoA  (cytosol)
   Genes: ACSL4 or ACSBG1 or ACSL3 or ACSBG2 or SLC27A2 or ACSL1 or ACSL6 or ACSL5 or MEIKIN

22. MAR00249, EC 6.2.1.3
   AMP + PPi + stearoyl-CoA ⇌ ATP + CoA + stearate  (cytosol)
   Genes: ACSL4 or ACSBG1 or ACOT2 or ACSL3 or ACSBG2 or SLC27A2 or ACSL1 or ACSL6 or ACOT4 or ACSL5 or MEIKIN
   Evidence: PMID 8584017

23. MAR00255, EC 6.2.1.3
   (13Z)-octadecenoic acid + ATP + CoA ⇌ (13Z)-octadecenoyl-CoA + AMP + PPi  (cytosol)
   Genes: ACSL4 or ACSBG1 or ACSL3 or ACSBG2 or SLC27A2 or ACSL1 or ACSL6 or ACSL5 or MEIKIN

24. MAR00271, EC 6.2.1.3
   (13Z)-octadecenoyl-CoA + AMP + PPi ⇌ (7Z)-octadecenoic acid + ATP + CoA  (cytosol)
   Genes: ACSL4 or ACSBG1 or ACSL3 or ACSBG2 or SLC27A2 or ACSL1 or ACSL6 or ACSL5 or MEIKIN

25. MAR00259, EC 6.2.1.3
   AMP + cis-vaccenoyl-CoA + PPi ⇌ ATP + cis-vaccenic acid + CoA  (cytosol)
   Genes: ACSL4 or ACSBG1 or ACSL3 or ACSBG2 or SLC27A2 or ACSL1 or ACSL6 or ACSL5 or MEIKIN

26. MAR00263, EC 6.2.1.3
   ATP + CoA + oleate → AMP + oleoyl-CoA + PPi  (cytosol)
   Genes: ACSL4 or ACSBG1 or ACSL3 or ACSBG2 or SLC27A2 or ACSL1 or ACSL6 or ACSL5 or MEIKIN
   Evidence: PMID 8584017
   MetaNetX MNXR99168

27. MAR00267, EC 6.2.1.3
   (9E)-octadecenoyl-CoA + AMP + PPi ⇌ ATP + CoA + elaidate  (cytosol)
   Genes: ACSL4 or ACSBG1 or ACSL3 or ACSBG2 or SLC27A2 or ACSL1 or ACSL6 or ACSL5 or MEIKIN

28. MAR00275, EC 6.2.1.3
   (6Z,9Z)-octadecadienoic acid + ATP + CoA ⇌ (6Z,9Z)-octadecadienoyl-CoA + AMP + PPi  (cytosol)
   Genes: ACSL4 or ACSBG1 or ACSL3 or ACSBG2 or SLC27A2 or ACSL1 or ACSL6 or ACSL5 or MEIKIN

29. MAR00279, EC 6.2.1.3
   AMP + nonadecanoyl-CoA + PPi ⇌ ATP + CoA + nonadecylic acid  (cytosol)
   Genes: ACSL4 or ACSBG1 or ACSL3 or ACSBG2 or SLC27A2 or ACSL1 or ACSL6 or ACSL5 or MEIKIN

30. MAR00283, EC 6.2.1.3
   AMP + eicosanoyl-CoA + PPi ⇌ ATP + CoA + eicosanoate  (cytosol)
   Genes: ACSL4 or ACSBG1 or ACSL3 or ACSBG2 or SLC27A2 or ACSL1 or ACSL6 or ACSL5 or MEIKIN
   Rhea 46211, 46208; MetaNetX MNXR99181

31. MAR00289, EC 6.2.1.3
   (13Z)-eicosenoic acid + ATP + CoA ⇌ (13Z)-eicosenoyl-CoA + AMP + PPi  (cytosol)
   Genes: ACSL4 or ACSBG1 or ACSL3 or ACSBG2 or SLC27A2 or ACSL1 or ACSL6 or ACSL5 or MEIKIN

32. MAR00293, EC 6.2.1.3
   (11Z)-eicosenoyl-CoA + AMP + PPi ⇌ ATP + cis-gondoic acid + CoA  (cytosol)
   Genes: ACSL4 or ACSBG1 or ACSL3 or ACSBG2 or SLC27A2 or ACSL1 or ACSL6 or ACSL5 or MEIKIN

33. MAR00297, EC 6.2.1.3
   9-eicosenoic acid + ATP + CoA ⇌ 9-eicosenoyl-CoA + AMP + PPi  (cytosol)
   Genes: ACSL4 or ACSBG1 or ACSL3 or ACSBG2 or SLC27A2 or ACSL1 or ACSL6 or ACSL5 or MEIKIN

34. MAR00301, EC 6.2.1.3
   (8Z,11Z)-eicosadienoyl-CoA + AMP + PPi ⇌ 8,11-eicosadienoic acid + ATP + CoA  (cytosol)
   Genes: ACSL4 or ACSBG1 or ACSL3 or ACSBG2 or SLC27A2 or ACSL1 or ACSL6 or ACSL5 or MEIKIN

35. MAR00305, EC 6.2.1.3
   (5Z,8Z,11Z)-eicosatrienoyl-CoA + AMP + PPi ⇌ ATP + CoA + mead acid  (cytosol)
   Genes: ACSL4 or ACSBG1 or ACSL3 or ACSBG2 or SLC27A2 or ACSL1 or ACSL6 or ACSL5 or MEIKIN

36. MAR00309, EC 6.2.1.3
   AMP + heneicosanoyl-CoA + PPi ⇌ ATP + CoA + henicosanoic acid  (cytosol)
   Genes: ACSL4 or ACSBG1 or ACSL3 or ACSBG2 or SLC27A2 or ACSL1 or ACSL6 or ACSL5 or MEIKIN

37. MAR00313, EC 6.2.1.3
   AMP + docosanoyl-CoA + PPi ⇌ ATP + behenic acid + CoA  (cytosol)
   Genes: ACSL4 or ACSBG1 or ACSL3 or ACSBG2 or SLC27A2 or ACSL1 or ACSL6 or ACSL5 or MEIKIN

38. MAR00319, EC 6.2.1.3
   (13Z)-docosenoyl-CoA + AMP + PPi ⇌ ATP + cis-erucic acid + CoA  (cytosol)
   Genes: ACSL4 or ACSBG1 or ACSL3 or ACSBG2 or SLC27A2 or ACSL1 or ACSL6 or ACSL5 or MEIKIN

39. MAR00323, EC 6.2.1.3
   (11Z)-docosenoyl-CoA + AMP + PPi ⇌ ATP + cis-cetoleic acid + CoA  (cytosol)
   Genes: ACSL4 or ACSBG1 or ACSL3 or ACSBG2 or SLC27A2 or ACSL1 or ACSL6 or ACSL5 or MEIKIN

40. MAR00327, EC 6.2.1.3
   AMP + PPi + tricosanoyl-CoA ⇌ ATP + CoA + tricosanoic acid  (cytosol)
   Genes: ACSL4 or ACSBG1 or ACSL3 or ACSBG2 or SLC27A2 or ACSL1 or ACSL6 or ACSL5 or MEIKIN

41. MAR00331, EC 6.2.1.3
   AMP + PPi + tetracosanoyl-CoA ⇌ ATP + CoA + lignocerate  (cytosol)
   Genes: ACSL4 or ACSBG1 or ACSL3 or ACSBG2 or SLC27A2 or ACSL1 or ACSL6 or ACSL5 or MEIKIN

42. MAR00337, EC 6.2.1.3
   (15Z)-tetracosenoyl-CoA + AMP + PPi ⇌ ATP + CoA + nervonic acid  (cytosol)
   Genes: ACSL4 or ACSBG1 or ACSL3 or ACSBG2 or SLC27A2 or ACSL1 or ACSL6 or ACSL5 or MEIKIN

43. MAR00341, EC 6.2.1.3
   AMP + hexacosanoyl-CoA + PPi ⇌ ATP + cerotic acid + CoA  (cytosol)
   Genes: ACSL4 or ACSBG1 or ACSL3 or ACSBG2 or SLC27A2 or ACSL1 or ACSL6 or ACSL5 or MEIKIN

44. MAR00345, EC 6.2.1.3
   AMP + hexacosenoyl-CoA + PPi ⇌ ATP + CoA + ximenic acid  (cytosol)
   Genes: ACSL4 or ACSBG1 or ACSL3 or ACSBG2 or SLC27A2 or ACSL1 or ACSL6 or ACSL5 or MEIKIN

45. MAR00349, EC 6.2.1.3
   AMP + linolenoyl-CoA + PPi ⇌ ATP + CoA + linolenate  (cytosol)
   Genes: ACSL4 or ACSBG1 or ACSL3 or ACSBG2 or SLC27A2 or ACSL1 or ACSL6 or ACSL5 or MEIKIN

46. MAR00353, EC 6.2.1.3
   (6Z,9Z,12Z,15Z)-octadecatetraenoyl-CoA + AMP + PPi ⇌ ATP + CoA + stearidonic acid  (cytosol)
   Genes: ACSL4 or ACSBG1 or ACSL3 or ACSBG2 or SLC27A2 or ACSL1 or ACSL6 or ACSL5 or MEIKIN

47. MAR00357, EC 6.2.1.3
   (8Z,11Z,14Z,17Z)-eicosatetraenoyl-CoA + AMP + PPi ⇌ ATP + CoA + omega-3-arachidonic acid  (cytosol)
   Genes: ACSL4 or ACSBG1 or ACSL3 or ACSBG2 or SLC27A2 or ACSL1 or ACSL6 or ACSL5 or MEIKIN

48. MAR00361, EC 6.2.1.3
   (5Z,8Z,11Z,14Z,17Z)-eicosapentaenoyl-CoA + AMP + PPi ⇌ ATP + CoA + EPA  (cytosol)
   Genes: ACSL4 or ACSBG1 or ACSL3 or ACSBG2 or SLC27A2 or ACSL1 or ACSL6 or ACSL5 or MEIKIN
   Evidence: PMID 10479480, 9784915, 10479480, 9784915

49. MAR00365, EC 6.2.1.3
   (7Z,10Z,13Z,16Z,19Z)-docosapentaenoyl-CoA + AMP + PPi ⇌ ATP + CoA + DPA  (cytosol)
   Genes: ACSL4 or ACSBG1 or ACSL3 or ACSBG2 or SLC27A2 or ACSL1 or ACSL6 or ACSL5 or MEIKIN

50. MAR00369, EC 6.2.1.3
   (9Z,12Z,15Z,18Z,21Z)-TPA + ATP + CoA ⇌ (9Z,12Z,15Z,18Z,21Z)-tetracosapentaenoyl-CoA + AMP + PPi  (cytosol)
   Genes: ACSL4 or ACSBG1 or ACSL3 or ACSBG2 or SLC27A2 or ACSL1 or ACSL6 or ACSL5 or MEIKIN

51. MAR00373, EC 6.2.1.3
   (6Z,9Z,12Z,15Z,18Z,21Z)-THA + ATP + CoA ⇌ (6Z,9Z,12Z,15Z,18Z,21Z)-tetracosahexaenoyl-CoA + AMP + PPi  (cytosol)
   Genes: ACSL4 or ACSBG1 or ACSL3 or ACSBG2 or SLC27A2 or ACSL1 or ACSL6 or ACSL5 or MEIKIN
   Evidence: PMID 9784915, 9784915

52. MAR00377, EC 6.2.1.3
   (4Z,7Z,10Z,13Z,16Z,19Z)-docosahexaenoyl-CoA + AMP + PPi ⇌ ATP + CoA + DHA  (cytosol)
   Genes: ACSL4 or ACSBG1 or ACSL3 or ACSBG2 or SLC27A2 or ACSL1 or ACSL6 or ACSL5 or MEIKIN

53. MAR00381, EC 6.2.1.3
   (11Z,14Z,17Z)-eicosatrienoic acid + ATP + CoA ⇌ (11Z,14Z,17Z)-eicosatrienoyl-CoA + AMP + PPi  (cytosol)
   Genes: ACSL4 or ACSBG1 or ACSL3 or ACSBG2 or SLC27A2 or ACSL1 or ACSL6 or ACSL5 or MEIKIN

54. MAR00385, EC 6.2.1.3
   13,16,19-docosatrienoic acid + ATP + CoA ⇌ 13,16,19-docosatrienoyl-CoA + AMP + PPi  (cytosol)
   Genes: ACSL4 or ACSBG1 or ACSL3 or ACSBG2 or SLC27A2 or ACSL1 or ACSL6 or ACSL5 or MEIKIN

55. MAR00389, EC 6.2.1.3
   10,13,16,19-docosatetraenoic acid + ATP + CoA ⇌ 10,13,16,19-docosatetraenoyl-CoA + AMP + PPi  (cytosol)
   Genes: ACSL4 or ACSBG1 or ACSL3 or ACSBG2 or SLC27A2 or ACSL1 or ACSL6 or ACSL5 or MEIKIN

56. MAR00393, EC 6.2.1.3
   12,15,18,21-tetracosatetraenoic acid + ATP + CoA ⇌ 12,15,18,21-tetracosatetraenoyl-CoA + AMP + PPi  (cytosol)
   Genes: ACSL4 or ACSBG1 or ACSL3 or ACSBG2 or SLC27A2 or ACSL1 or ACSL6 or ACSL5 or MEIKIN

57. MAR00397, EC 6.2.1.3
   AMP + linoleoyl-CoA + PPi ⇌ ATP + CoA + linoleate  (cytosol)
   Genes: ACSL4 or ACSBG1 or ACSL3 or ACSBG2 or SLC27A2 or ACSL1 or ACSL6 or ACSL5 or MEIKIN
   Evidence: PMID 8584017
   MetaNetX MNXR99175

58. MAR00401, EC 6.2.1.3
   AMP + gamma-linolenoyl-CoA + PPi ⇌ ATP + CoA + gamma-linolenate  (cytosol)
   Genes: ACSL4 or ACSBG1 or ACSL3 or ACSBG2 or SLC27A2 or ACSL1 or ACSL6 or ACSL5 or MEIKIN
   Evidence: PMID 8584017

59. MAR00405, EC 6.2.1.3
   AMP + dihomo-gamma-linolenoyl-CoA + PPi ⇌ ATP + CoA + dihomo-gamma-linolenate  (cytosol)
   Genes: ACSL4 or ACSBG1 or ACSL3 or ACSBG2 or SLC27A2 or ACSL1 or ACSL6 or ACSL5 or MEIKIN

60. MAR00409, EC 6.2.1.3
   AMP + arachidonyl-CoA + PPi ⇌ arachidonate + ATP + CoA  (cytosol)
   Genes: ACSL4 or ACSBG1 or ACSL3 or ACSBG2 or SLC27A2 or ACSL1 or ACSL6 or ACSL5 or MEIKIN
   Evidence: PMID 8584017, 12525535, 11889465
   KEGG R01598; MetaNetX MNXR99183

61. MAR00413, EC 6.2.1.3
   (7Z,10Z,13Z,16Z)-docosatetraenoyl-CoA + AMP + PPi ⇌ adrenic acid + ATP + CoA  (cytosol)
   Genes: ACSL4 or ACSBG1 or ACSL3 or ACSBG2 or SLC27A2 or ACSL1 or ACSL6 or ACSL5 or MEIKIN

62. MAR00417, EC 6.2.1.3
   (9Z,12Z,15Z,18Z)-TTA + ATP + CoA ⇌ (9Z,12Z,15Z,18Z)-tetracosatetraenoyl-CoA + AMP + PPi  (cytosol)
   Genes: ACSL4 or ACSBG1 or ACSL3 or ACSBG2 or SLC27A2 or ACSL1 or ACSL6 or ACSL5 or MEIKIN

63. MAR00421, EC 6.2.1.3
   (6Z,9Z,12Z,15Z,18Z)-TPA + ATP + CoA ⇌ (6Z,9Z,12Z,15Z,18Z)-tetracosapentaenoyl-CoA + AMP + PPi  (cytosol)
   Genes: ACSL4 or ACSBG1 or ACSL3 or ACSBG2 or SLC27A2 or ACSL1 or ACSL6 or ACSL5 or MEIKIN
   Evidence: PMID 10479480, 9784915, 10479480, 9784915

64. MAR00425, EC 6.2.1.3
   (4Z,7Z,10Z,13Z,16Z)-DPA + ATP + CoA ⇌ (4Z,7Z,10Z,13Z,16Z)-docosapentaenoyl-CoA + AMP + PPi  (cytosol)
   Genes: ACSL4 or ACSBG1 or ACSL3 or ACSBG2 or SLC27A2 or ACSL1 or ACSL6 or ACSL5 or MEIKIN

65. MAR00429, EC 6.2.1.3
   (11Z,14Z)-eicosadienoic acid + ATP + CoA ⇌ (11Z,14Z)-eicosadienoyl-CoA + AMP + PPi  (cytosol)
   Genes: ACSL4 or ACSBG1 or ACSL3 or ACSBG2 or SLC27A2 or ACSL1 or ACSL6 or ACSL5 or MEIKIN

66. MAR00433, EC 6.2.1.3
   (13Z,16Z)-docosadienoic acid + ATP + CoA ⇌ (13Z,16Z)-docosadienoyl-CoA + AMP + PPi  (cytosol)
   Genes: ACSL4 or ACSBG1 or ACSL3 or ACSBG2 or SLC27A2 or ACSL1 or ACSL6 or ACSL5 or MEIKIN

67. MAR00437, EC 6.2.1.3
   10,13,16-docosatrienoyl-CoA + AMP + PPi ⇌ 10,13,16-docosatriynoic acid + ATP + CoA  (cytosol)
   Genes: ACSL4 or ACSBG1 or ACSL3 or ACSBG2 or SLC27A2 or ACSL1 or ACSL6 or ACSL5 or MEIKIN

Genes: ACSM3, ACSM2B, ACSM1, ACSM5, ACSM2A, ACSM4, ACSL4, ACSBG1, ACSL3, ACSBG2, SLC27A2, ACSL1, ACSL6, ACSL5, MEIKIN, ACOT2, ACOT4